SRR9205555.asm1 (Gibbons-Lab/2021_microbiome_course_data): Butanoate metabolism
Organism: an organism or community that the file does not name
17 reactions and 18 genes.
The model file names no subsystems; reactions are grouped by the subsystem or pathway that their identifiers have in BiGG, VMH, KEGG or MetaCyc, so a group may be only a fragment of its pathway.

reaction | equation | compartment | EC | gene rule | PMID
AAAN | Acetaldehyde + Acetyl-CoA + H+ + NADH <-> S-acetoin + CoA + NAD+ | cytosol | - | k141_69_32 and k141_70_91 | -
ALCD4y: Alcohol dehydrogenase (butanol) NADP depnedent | Butanol + NADP+ -> Butanal + H+ + NADPH | cytosol | 1.1.1.-, 1.1.1.1, 1.1.1.188, 1.1.1.2, 1.1.1.21 | k141_413_420 | -
BTS: Butanol synthase | Butanal + H+ + NADH <-> 1-Butanol + NAD+ | cytosol | 1.1.1.- | k141_288_89 or k141_413_420 or k141_485_23 or k141_536_163 | -
BTS_nadph: Butanol synthase (NADPH) | Butanal + H+ + NADPH -> 1-Butanol + NADP+ | cytosol | 1.1.1.-, 1.1.1.1, 1.1.1.188, 1.1.1.2, 1.1.1.21 | k141_413_420 | -
BDH: 3-HYDROXYBUTYRATE-DEHYDROGENASE-RXN | (R)-3-Hydroxybutanoate + NAD+ <-> Acetoacetate + H+ + NADH | cytosol | 1.1.1.30 | k141_581_14 or k141_70_133 | -
BTDD_RR: R R  butanediol dehydrogenase | R R 2 3 Butanediol + NAD+ <-> R Acetoin + H+ + NADH | cytosol | 1.1.1.4 | k141_160_20 or k141_160_92 or k141_413_237 | -
ACTD: Acetoin dehydrogenase | R Acetoin + NAD+ -> Diacetyl + H+ + NADH | cytosol | 1.1.1.303 | k141_581_14 | -
ACTD_1 | Diacetyl + NADH + H+ -> R Acetoin + NAD+ | cytosol | - | k141_413_434 | -
ACTDa: Acetoin dehydrogenase | R Acetoin + NADP+ -> Diacetyl + H+ + NADPH | cytosol | - | k141_581_14 | -
SAOR | Diacetyl + NADH + H+ -> S-acetoin + NAD+ | cytosol | - | k141_413_434 | -
BUTKr: Butyrate kinase | ATP + Butyrate (n-C4:0) <-> ADP + Butanoyl phosphate | cytosol | 2.7.2.7 | k141_494_101 | -
PBUTT: Phosphate butyryltransferase | Butanoyl-CoA + Phosphate <-> Butanoyl phosphate + CoA | cytosol | 2.3.1.19 | k141_413_312 or k141_494_100 | -
HCO3E: HCO3 equilibration reaction | CO2 + H2O <-> H+ + Bicarbonate | cytosol | 4.2.1.1 | k141_618_48 or k141_70_78 (can also be spontaneous) | -
T2ECR | Crotonoyl-CoA + H+ + NADPH -> Butanoyl-CoA + NADP+ | cytosol | - | k141_529_24 | -
BNOCA | Butanoyl-CoA + H+ + NADPH -> Butanal + CoA + NADP+ | cytosol | - | k141_413_420 | -
BTCOARx: Butyryl-coA reductase (NADH) | Butanoyl-CoA + H+ + NADH -> Butanal + CoA + NAD+ | cytosol | 1.2.1.10, 1.2.1.57, 1.2.1.87 | k141_413_420 | -
VACOAI_2 | 4 H+ + Vinylacetyl-CoA <-> Crotonyl-CoA | cytosol | - | - | -